filtered-Reactions.tbl (DriesClose/Validation-PaRMMoSaHN): coenzyme A biosynthesis III (archaea)
Organism: an organism or community that the file does not name
3 reactions and 1 gene.

1. (R)-4'-Phosphopantothenate:L-cysteine ligase (rxn09177_c0), EC 6.3.2.5
   CTP + L-Cysteine + 4-phosphopantothenate => PPi + 2 H+ + CMP + (R)-4'-Phosphopantothenoyl-L-cysteine  (cytosol)
   Genes: HFBJIN_06445

2. N-[(R)-4'-Phosphopantothenoyl]-L-cysteine carboxy-lyase (rxn02341_c0), EC 4.1.1.36
   H+ + (R)-4'-Phosphopantothenoyl-L-cysteine => CO2 + Phosphopantetheine  (cytosol)
   Genes: HFBJIN_06445

3. (R)-4'-Phosphopantothenate:L-cysteine ligase (rxn12512_c0), EC 6.3.2.5
   ATP + L-Cysteine + 4-phosphopantothenate => PPi + 2 H+ + AMP + (R)-4'-Phosphopantothenoyl-L-cysteine  (cytosol)
   Genes: HFBJIN_06445